Drug metabolism - cytochrome P450 in Ligilactobacillus murinus
Subsystem of Lactobacillus murinus strain EF-1 (Tjmoutinho/Lactobacillus), a genome-scale metabolic model of Ligilactobacillus murinus. It holds 3 reactions and 4 genes.
The model file names no subsystems; reactions are grouped by the subsystem or pathway that their identifiers have in BiGG, VMH, KEGG or MetaCyc, so a group may be only a fragment of its pathway.

reaction | equation | compartment | EC | gene rule | PMID
rxn11838_c: 4-hydroxy-5-phenyltetrahydro-1,3-oxazin-2-one:NAD+ oxidoreductase | NAD + 4-Hydroxy-5-phenyltetrahydro-1,3-oxazin-2-one <-> NADH + H+ + 5-Phenyl-1,3-oxazinane-2,4-dione | cytosol | 1.1.1.1 | 1622_._15_._peg_._2014 or 1622_._15_._peg_._234 or 1622_._15_._peg_._261 or 1622_._15_._peg_._849 | -
rxn11809_c: alcophosphamide:NAD+ oxidoreductase | NADH + H+ + Aldophosphamide <-> NAD + Alcophosphamide | cytosol | 1.1.1.1 | 1622_._15_._peg_._2014 or 1622_._15_._peg_._234 or 1622_._15_._peg_._261 or 1622_._15_._peg_._849 | -
rxn11834_c: 2-phenyl-1,3-propanediol monocarbamate:NAD+ oxidoreductase | NAD + 2-Phenyl-1,3-propanediol monocarbamate <-> NADH + H+ + 3-Carbamoyl-2-phenylpropionaldehyde | cytosol | 1.1.1.1 | 1622_._15_._peg_._2014 or 1622_._15_._peg_._234 or 1622_._15_._peg_._261 or 1622_._15_._peg_._849 | -